AGORA2 Escherichia coli MP021017 11: Glutathione metabolism
Organism: Escherichia coli MP021017 11
11 reactions and 23 genes.

reaction | equation | compartment | EC | gene rule | PMID
AMPTASECG: Alanyl Aminopeptidase (Cys-Gly) | L-cysteinylglycine + H2O => L-cysteine + Glycine | cytosol | 3.4.11.1, 3.4.11.2, 3.4.11.23, 3.4.13.-, 3.4.13.18 | ECMP02101711_RS21465 or ECMP02101711_RS00990 or ECMP02101711_RS10745 or ECMP02101711_RS18150 or ECMP02101711_RS20065 or ECMP02101711_RS18675 or (WP_000133591.1 or ECMP02101711_RS09975) or (ECMP02101711_RS18675 or ECMP02101711_RS22650) | -
GLUCYS: Gamma-Glutamylcysteine Synthetase | ATP + L-cysteine + L-glutamate => ADP + gamma-L-Glutamyl-L-cysteine + H+ + phosphate | cytosol | 6.3.2.2 | WP_001692530.1 or WP_000611804.1 or ECMP02101711_RS09080 | -
GTHS: Glutathione Synthetase | ATP + gamma-L-Glutamyl-L-cysteine + Glycine => ADP + Reduced glutathione + H+ + phosphate | cytosol | 6.3.2.3 | ECMP02101711_RS07735 or WP_001687905.1 | -
GOR: Glutathione: 15-HPETE oxidoreductase | 15(S)-HPETE(1-) + 2 Reduced glutathione <=> Oxidized glutathione + H2O + (15S)-15-Hydroxy-5,8,11-cis-13-trans-eicosatetraenoate | cytosol | - | WP_001410020.1 or ECMP02101711_RS14280 | -
GTHRD: glutathione disulfide reductase | 2 Reduced glutathione + NADP+ <=> Oxidized glutathione + H+ + NADPH | cytosol | 1.8.1.7 | ECMP02101711_RS04845 or WP_000160808.1 | -
GTHP: Glutathione Peroxidase | 2 Reduced glutathione + Hydrogen peroxide => Oxidized glutathione + 2 H2O | cytosol | 1.11.1.9 | (ECMP02101711_RS14280 or WP_001410020.1) or (WP_001410020.1 or ECMP02101711_RS14280) | -
OPAHir: 5-Oxoproline Amidohydrolase (ATP-Hydrolysing) (Ir) | 5-oxoprolinate + ATP + 2 H2O => ADP + L-glutamate + H+ + phosphate | cytosol | 3.5.2.9 | WP_000105566.1 or ECMP02101711_RS07780 | -
5GLUP5T1: (5-Glutamyl)-peptide:amino-acid 5-glutamyltransferase | L-3-Cyanoalanine + L-glutamate + H+ <=> gamma-Glutamyl-beta-cyanoalanine + H2O | cytosol | 2.3.2.2 | ECMP02101711_RS05100 or WP_000595071.1 | -
5GLUP5T2: (5-Glutamyl)-peptide:amino-acid 5-glutamyltransferase | L-3-Cyanoalanine + L-glutamate + 2 H+ => gamma-Glutamyl-3-aminopropiononitrile + CO2 + H2O | cytosol | 2.3.2.2 | WP_000595071.1 or ECMP02101711_RS05100 | -
GGTA: Gamma-glutamyltransferase | L-cysteinylglycine + L-glutamate => Reduced glutathione + H2O | cytosol | 2.3.2.2 | WP_000595071.1 or ECMP02101711_RS05100 | -
TPTHOR: trypanothione:hydroperoxide oxidoreductase | N1,N8-Bis(glutathionyl)spermidine + Hydroperoxide <=> H2O + ROH + Trypanothione disulfide | cytosol | - | WP_001692977.1 | -